Cardiolipin Biosynthesis CL(a-13:0/i-19:0/a-13:0/a-13:0) (SMP0047532, PW048438)

Organism: Homo sapiens
Category: Disease

Reactions:
1. NADH + Dihydroxyacetone phosphate + Hydrogen Ion => NAD + Glycerol 3-phosphate; enzyme: Glycerol-3-phosphate dehydrogenase [NAD(+)], cytoplasmic (GPD1)
2. Anteisotridecanoyl-CoA + Glycerol 3-phosphate => Coenzyme A + LPA(a-13:0/0:0); enzyme: Glycerol-3-phosphate acyltransferase 1, mitochondrial (GPAM)
3. LPA(a-13:0/0:0) + Isononadecanoyl-CoA => Coenzyme A + PA(a-13:0/i-19:0); enzyme: 1-acyl-sn-glycerol-3-phosphate acyltransferase epsilon (AGPAT5)
4. Cytidine triphosphate + PA(a-13:0/i-19:0) => CDP-DG(a-13:0/i-19:0) + Pyrophosphate; enzyme: Phosphatidate cytidylyltransferase 2 (CDS2); EC 2.7.7.41
5. CDP-DG(a-13:0/i-19:0) + Glycerol 3-phosphate => Cytidine monophosphate + PGP(a-13:0/i-19:0); enzyme: CDP-diacylglycerol--glycerol-3-phosphate 3-phosphatidyltransferase, mitochondrial (PGS1); EC 2.7.8.5
6. Water + PGP(a-13:0/i-19:0) => PG(a-13:0/i-19:0) + Phosphate; enzyme: Phosphatidylglycerophosphatase and protein-tyrosine phosphatase 1 (PTPMT1)
7. PG(a-13:0/i-19:0) + CDP-DG(a-13:0/a-13:0) => Cytidine monophosphate + CL(a-13:0/i-19:0/a-13:0/a-13:0); enzyme: Cardiolipin synthase (CRLS1)

Linked pathways:
Glycolysis via Dihydroxyacetone phosphate

Proteins:
Phosphatidate cytidylyltransferase 2 (CDS2, O95674); Cardiolipin synthase (CRLS1, Q9UJA2); CDP-diacylglycerol--glycerol-3-phosphate 3-phosphatidyltransferase, mitochondrial (PGS1, Q32NB8); Glycerol-3-phosphate acyltransferase 1, mitochondrial (GPAM, Q9HCL2); Glycerol-3-phosphate dehydrogenase [NAD(+)], cytoplasmic (GPD1, P21695); Phosphatidylglycerophosphatase and protein-tyrosine phosphatase 1 (PTPMT1, Q8WUK0); 1-acyl-sn-glycerol-3-phosphate acyltransferase epsilon (AGPAT5, Q9NUQ2)

Metabolites:
Anteisotridecanoyl-CoA; CDP-DG(a-13:0/a-13:0); CDP-DG(a-13:0/i-19:0); CL(a-13:0/i-19:0/a-13:0/a-13:0); Coenzyme A; Cytidine monophosphate; Cytidine triphosphate; Dihydroxyacetone phosphate; Glycerol 3-phosphate; Hydrogen Ion; Isononadecanoyl-CoA; LPA(a-13:0/0:0); NAD; NADH; PA(a-13:0/i-19:0); PG(a-13:0/i-19:0); PGP(a-13:0/i-19:0); Phosphate; Pyrophosphate; Water

Description:
Cardiolipin (CL) is an important component of the inner mitochondrial membrane where it constitutes about 20% of the total lipid composition. It is essential for the optimal function of numerous enzymes that are involved in mitochondrial energy metabolism. (Wikipedia) Cardiolipin biosynthesis occurs mainly in the mitochondria, but there also exists an alternative synthesis route for CDP-diacylglycerol that takes place in the endoplasmic reticulum. This second route may supplement this pathway. All membrane-localized enzymes are coloured dark green in the image. First, dihydroxyacetone phosphate (or glycerone phosphate) from glycolysis is used by the cytosolic enzyme glycerol-3-phosphate dehydrogenase [NAD(+)] to synthesize sn-glycerol 3-phosphate. Second, the mitochondrial outer membrane enzyme glycerol-3-phosphate acyltransferase esterifies an acyl-group to the sn-1 position of sn-glycerol 3-phosphate to form 1-acyl-sn-glycerol 3-phosphate (lysophosphatidic acid or LPA). Third, the enzyme 1-acyl-sn-glycerol-3-phosphate acyltransferase converts LPA into phosphatidic acid (PA or 1,2-diacyl-sn-glycerol 3-phosphate) by esterifying an acyl-group to the sn-2 position of the glycerol backbone. PA is then transferred to the inner mitochondrial membrane to continue cardiolipin synthesis. Fourth, magnesium-dependent phosphatidate cytidylyltransferase catalyzes the conversion of PA into CDP-diacylglycerol. Fifth, CDP-diacylglycerol--glycerol-3-phosphate 3-phosphatidyltransferase synthesizes phosphatidylglycerophosphate (PGP). Sixth, phosphatidylglycerophosphatase and protein-tyrosine phosphatase dephosphorylates PGP to form phosphatidylglycerol (PG). Last, cardiolipin synthase catalyzes the synthesis of cardiolipin by transferring a phosphatidyl group from a second CDP-diacylglycerol to PG. It requires a divalent metal cation cofactor. Newly synthesized cardiolipins undergo remodeling, a process carried out by the enzyme tafazzin. A mutated tafazzin gene disrupts this post-synthetic remodeling and causes Barth syndrome (BTHS), an X-linked human disease (PMID: 16973164). BTHS patients seem to lack acyl specificity and consequently, many potential cardiolipin species can exist (PMID: 16226238).

References:
PMID 16678169, PMID 21173190, PMID 22409430, PMID 18238778, PMID 16460752, PMID 24549054, PMID 7772607, PMID 14702039, PMID 17974005